De Novo Triacylglycerol Biosynthesis TG(20:0/a-13:0/a-13:0) (SMP0101971, PW103011)

Organism: Mus musculus
Category: Metabolic
Propagated by homology from PW034839

Summary:
A triglyceride (TG, triacylglycerol, TAG, or triacylglyceride) is an ester derived from glycerol and three fatty acids. Triglycerides are the main constituents of body fat in humans and other animals, as well as vegetable fat. They are also present in the blood to enable the bidirectional transference of adipose fat and blood glucose from the liver, and are a major component of human skin oils (Wikipedia). De novo biosynthesis of triglycerides is also known as the phosphatidic acid pathway, and it is mainly associated with the liver and adipose tissue. All membrane-localized enzymes are coloured dark green in the image. First, dihydroxyacetone phosphate (or glycerone phosphate) from glycolysis is used by the cytosolic enzyme glycerol-3-phosphate dehydrogenase [NAD(+)] to synthesize sn-glycerol 3-phosphate. Second, the mitochondrial outer membrane enzyme glycerol-3-phosphate acyltransferase esterifies an acyl-group to the sn-1 position of sn-glycerol 3-phosphate to form 1-acyl-sn-glycerol 3-phosphate (lysophosphatidic acid or LPA). The next three steps are localized to the endoplasmic reticulum membrane. The enzyme 1-acyl-sn-glycerol-3-phosphate acyltransferase converts LPA into phosphatidic acid (1,2-diacyl-sn-glycerol 3-phosphate) by esterifying an acyl-group to the sn-2 position of the glycerol backbone. Next, magnesium-dependent phosphatidate phosphatase catalyzes the conversion of phosphatidic acid into diacylglycerol. Last, the enzyme diacylglycerol O-acyltransferase synthesizes triacylglycerol from diacylglycerol and a fatty acyl-CoA.

Reactions and transport:
1. NADH + Dihydroxyacetone phosphate + Hydrogen Ion => NAD + Glycerol 3-phosphate; catalyst: Glycerol-3-phosphate dehydrogenase [NAD(+)], cytoplasmic (Gpd1)
2. Eicosanoyl-CoA + Glycerol 3-phosphate => Coenzyme A + LPA(20:0/0:0); catalyst: Glycerol-3-phosphate acyltransferase 1, mitochondrial (Gpam)
3. Transport: LPA(20:0/0:0) [Mitochondrial Outer Membrane] => LPA(20:0/0:0) [Endoplasmic Reticulum Membrane]
4. Anteisotridecanoyl-CoA + LPA(20:0/0:0) => Coenzyme A + PA(20:0/a-13:0); catalyst: 1-acyl-sn-glycerol-3-phosphate acyltransferase beta (Agpat2)
5. PA(20:0/a-13:0) + Water => Phosphate + DG(20:0/a-13:0/0:0); catalyst: Phosphatidate phosphatase LPIN1 (Lpin1)
6. Anteisotridecanoyl-CoA + DG(20:0/a-13:0/0:0) => TG(20:0/a-13:0/a-13:0) + Coenzyme A; catalyst: Diacylglycerol O-acyltransferase 1 (Dgat1)

Linked pathways:
Glycolysis via Dihydroxyacetone phosphate

Proteins:
Diacylglycerol O-acyltransferase 1 (Dgat1, Q9Z2A7); Glycerol-3-phosphate acyltransferase 1, mitochondrial (Gpam, Q61586); Phosphatidate phosphatase LPIN1 (Lpin1, Q91ZP3); 1-acyl-sn-glycerol-3-phosphate acyltransferase beta (Agpat2, Q8K3K7); Glycerol-3-phosphate dehydrogenase [NAD(+)], cytoplasmic (Gpd1, P13707)

Metabolites:
Anteisotridecanoyl-CoA; Coenzyme A; DG(20:0/a-13:0/0:0); Dihydroxyacetone phosphate; Eicosanoyl-CoA; Glycerol 3-phosphate; Hydrogen Ion; LPA(20:0/0:0); NAD; NADH; PA(20:0/a-13:0); Phosphate; TG(20:0/a-13:0/a-13:0); Water

References:
PMID 8944226